superpathway of 5-aminoimidazole ribonucleotide biosynthesis in Odoribacter splanchnicus DSM 20712
Subsystem of Generated by homology with MetaCyc database (JunGeng/Microbiota-D3), a genome-scale metabolic model of Odoribacter splanchnicus DSM 20712. It holds 3 reactions and 3 genes.

reaction | equation | compartment | EC | gene rule | PMID
GLYRIBONUCSYN-RXN: phosphoribosylaminemdashglycine ligase;phosphoribosylglycinamidine synthetase;phosphoribosylglycinamide ligase | 5-phospho-beta-D-ribosylamine + ATP + glycine → N1-(5-phospho-beta-D-ribosyl)glycinamide + ADP + H+ + phosphate | system | 6.3.4.13 | purD [WP_013612373.1] | -
FGAMSYN-RXN: phosphoribosylformylglycinamidine synthase;phosphoribosylformylglycinamide synthetase;phosphoribosylformylglycinamidine synthetase | N2-formyl-N1-(5-phospho-beta-D-ribosyl)glycinamide + ATP + L-glutamine + H2O → 2-(formamido)-N1-(5-phospho-beta-D-ribosyl)acetamidine + ADP + L-glutamate + H+ + phosphate | system | 6.3.5.3 | purL [WP_013610891.1] | -
PRPPAMIDOTRANS-RXN: amidophosphoribosyltransferase;phosphoribosylpyrophosphate amidotransferase | 5-phospho-beta-D-ribosylamine + L-glutamate + diphosphate ⇌ L-glutamine + 5-phospho-alpha-D-ribose 1-diphosphate + H2O | system | 2.4.2.14 | CKW01_RS15645 [WP_013613234.1] | -